1598147.0 (lanl/friendlyNets): Cysteine and methionine metabolism
Organism: Planococcus faecalis
23 reactions and 25 genes.
The model file names no subsystems; reactions are grouped by the subsystem or pathway that their identifiers have in BiGG, VMH, KEGG or MetaCyc, so a group may be only a fragment of its pathway.

1. acetyl-CoA:L-serine O-acetyltransferase (rxn00423_c0), EC 2.3.1.30
   Acetyl-CoA + L-Serine → CoA + O-Acetyl-L-serine  (cytosol)
   Genes: WP_058386752.1

2. O3-acetyl-L-serine:hydrogen-sulfide 2-amino-2-carboxyethyltransferase (rxn00649_c0), EC 2.5.1.47, 2.5.1.65
   H2S + O-Acetyl-L-serine → Acetate + L-Cysteine  (cytosol)
   Genes: WP_071153712.1 or WP_071153238.1

3. O-Acetyl-L-homoserine succinate-lyase (adding cysteine) (rxn02302_c0), EC 2.5.1.48
   L-Cysteine + O-Acetyl-L-homoserine ⇌ Acetate + H+ + Cystathionine  (cytosol)
   Genes: WP_071153851.1

4. RXN-721 (rxn28338_c0)
   L-Cysteine + O-Acetyl-L-homoserine ⇌ Acetate + H+ + (2R)-2-azaniumyl-4-{[(2R)-2-azaniumyl-2-carboxylatoethyl]sulfanyl}butanoate  (cytosol)
   Genes: WP_071153851.1

5. O-Succinyl-L-homoserine succinate-lyase (adding cysteine) (rxn15395_c0), EC 2.5.1.48, 4.2.99.9
   L-Cysteine + O-Succinyl-L-homoserine ⇌ Succinate + H+ + (2R)-2-azaniumyl-4-{[(2R)-2-azaniumyl-2-carboxylatoethyl]sulfanyl}butanoate  (cytosol)
   Genes: WP_071154710.1 or WP_078080693.1 or WP_071153851.1

6. L-Cysteine hydrogen-sulfide-lyase (deaminating; pyruvate-forming) (rxn00566_c0), EC 4.1.99.1, 4.4.1.1, 4.4.1.28
   H2O + L-Cysteine → NH3 + Pyruvate + H+ + H2S  (cytosol)
   Genes: WP_071153011.1

7. O4-succinyl-L-homoserine:hydrogen sulfide S-(3-amino-3-carboxypropyl)transferase (rxn05957_c0), EC 2.5.1.-, 2.5.1.48
   O-Succinyl-L-homoserine + H2S → Succinate + Homocysteine  (cytosol)
   Genes: WP_071154710.1 or WP_078080693.1 or WP_071153851.1

8. 5-Methyltetrahydrofolate:L-homocysteine S-methyltransferase (rxn00693_c0), EC 2.1.1.13
   Homocysteine + 5-Methyltetrahydrofolate ⇌ L-Methionine + Tetrahydrofolate  (cytosol)
   Genes: WP_078080142.1

9. ATP:L-methionine S-adenosyltransferase (rxn00126_c0), EC 2.5.1.6
   H2O + ATP + L-Methionine → S-Adenosyl-L-methionine + Phosphate + PPi + H+  (cytosol)
   Genes: WP_071153369.1

10. S-Adenosyl-L-methionine:DNA (cytosine-5-)-methyltransferase (rxn06799_c0), EC 2.1.1.37
   DNA cytosine + S-Adenosyl-L-methionine → DNA 5-methylcytosine + S-Adenosyl-homocysteine + H+  (cytosol)
   Genes: WP_058384396.1

11. S-Adenosyl-L-homocysteine homocysteinylribohydrolase (rxn00143_c0), EC 3.2.2.9
   S-Adenosyl-homocysteine + H2O ⇌ Adenine + S-Ribosylhomocysteine  (cytosol)
   Genes: WP_058385591.1

12. Methylthioadenosine methylthioribohydrolase (rxn01021_c0), EC 3.2.2.16, 3.2.2.9
   5-Methylthioadenosine + H2O ⇌ Adenine + 5-Methylthio-D-ribose  (cytosol)
   Genes: WP_058385591.1 and WP_058385591.1

13. S-Adenosyl-L-homocysteine hydrolase (rxn00141_c0), EC 3.3.1.1
   H2O + S-Adenosyl-homocysteine → Homocysteine + Adenosine  (cytosol)

14. S-adenosyl-L-methionine carboxy-lyase [(5-deoxy-5-adenosyl)(3-aminopropyl)methylsulfonium-forming] (rxn00127_c0), EC 4.1.1.50
   S-Adenosyl-L-methionine + H+ → CO2 + S-Adenosylmethioninamine  (cytosol)
   Genes: WP_058385711.1

15. S-Adenosylmethioninamine:putrescine 3-aminopropyltransferase (rxn01406_c0), EC 2.5.1.16
   S-Adenosylmethioninamine + Putrescine → H+ + 5-Methylthioadenosine + Spermidine  (cytosol)
   Genes: WP_078080676.1

16. L-methionine:oxidized-thioredoxin S-oxidoreductase (rxn06077_c0), EC 1.8.4.13, 1.8.4.14
   H2O + L-Methionine + trdox ⇌ L-Methionine S-oxide + trdrd  (cytosol)
   Genes: WP_078080144.1 or WP_151897520.1 or WP_078080446.1 or WP_071154616.1 or WP_071154567.1 or WP_058385754.1

17. O-acetyl-L-homoserine acetate-lyase (L-homocysteine forming) (rxn06078_c0)
   O-Acetyl-L-homoserine + H2S2O3 + trdrd → Acetate + H+ + Sulfite + Homocysteine + trdox  (cytosol)
   Genes: WP_071154710.1 or WP_078080693.1

18. 2-keto-4-methylthiobutyrate transamination (rxn05108_c0), EC 2.6.1.5, 2.6.1.57
   4-methylthio 2-oxobutyrate + L-Glutamate ⇌ 2-Oxoglutarate + L-Methionine  (cytosol)
   Genes: WP_071153346.1

19. L-Cysteine:2-oxoglutarate aminotransferase (rxn00647_c0), EC 2.6.1.1, 2.6.1.3
   2-Oxoglutarate + L-Cysteine ⇌ Mercaptopyruvate + L-Glutamate  (cytosol)
   Genes: WP_078080184.1 or WP_177167606.1 or WP_058384081.1

20. L-methionine methanethiol-lyase (deaminating;2-oxobutanoate-forming) (rxn00456_c0), EC 4.4.1.11
   H2O + L-Methionine ⇌ MTTL + NH3 + 2-Oxobutyrate  (cytosol)
   Genes: WP_071153165.1

21. O-acetyl-L-homoserine:hydrogen sulfide S-(3-amino-3-carboxypropyl)transferase (rxn00952_c0), EC 2.5.1.49, 4.2.99.10
   H2S + O-Acetyl-L-homoserine → Acetate + Homocysteine  (cytosol)
   Genes: WP_071154710.1 or WP_078080693.1

22. O-Succinyl-L-homoserine succinate-lyase (deaminating; 2-oxobutanoate-forming) (rxn00740_c0), EC 2.5.1.48, 4.3.1.-
   H2O + O-Succinyl-L-homoserine → NH3 + Succinate + H+ + 2-Oxobutyrate  (cytosol)
   Genes: WP_071153851.1

23. Acetyl-CoA:L-homoserine O-acetyltransferase (rxn01303_c0), EC 2.3.1.31
   Acetyl-CoA + L-Homoserine → CoA + O-Acetyl-L-homoserine  (cytosol)
   Genes: WP_071153131.1